# Bacterial chemotaxis - Enterobacter hormaechei subsp. xiangfangensis
KEGG pathway exf02030
Organism: Enterobacter hormaechei subsp. xiangfangensis (Prokaryotes > Bacteria > Enterobacteria > Enterobacter)
Derived from the reference map by orthology, which does not show that the pathway is active here.
Class: Cellular Processes > Cell motility

[Interactions and regulation (reference wiring, genes placed by orthology)]
  BFV63_13555 [cheA] activates BFV63_13495 [cheY], BFV63_13500 [cheB] and BFV63_15110 [cheV] by phosphorylation.
  BFV63_13500 [cheB] activates and inhibits BFV63_02135 [mcp] group (BFV63_02135 [mcp], BFV63_10045 [mcp], BFV63_12525 [mcp], BFV63_18620 [mcp], BFV63_02245 [tsr], BFV63_02340 [tsr], BFV63_03025 [tsr], BFV63_10925 [tsr], BFV63_13515 [tar], BFV63_18980 [tar], BFV63_10715 [trg], BFV63_11265 [trg], BFV63_13510 [tap]) and BFV63_18985 [aer] by demethylation.
  BFV63_18985 [aer] activates the complex of BFV63_13550 [cheW] + BFV63_13555 [cheA].
  BFV63_02135 [mcp] group activates the complex of BFV63_13550 [cheW] + BFV63_13555 [cheA].
  BFV63_13495 [cheY] acts indirectly on the complex of BFV63_13850 [fliN] + BFV63_13845 [fliM] + BFV63_13815 [fliG].
  The complex of BFV63_13850 [fliN] + BFV63_13845 [fliM] + BFV63_13815 [fliG] acts indirectly on the complex of BFV63_13565 [motA] + motB.
  BFV63_13505 [cheR] activates and inhibits BFV63_02135 [mcp] group and BFV63_18985 [aer] by methylation.
  BFV63_13490 [cheZ] inhibits BFV63_13495 [cheY] by dephosphorylation.
  BFV63_13850 [fliN] inhibits BFV63_13495 [cheY] by dephosphorylation.
  Maltose activates BFV63_01475 [malE].
  BFV63_01475 [malE] activates BFV63_13515 [tar]/BFV63_18980 [tar].
  BFV63_13515 [tar]/BFV63_18980 [tar] activates the complex of BFV63_13550 [cheW] + BFV63_13555 [cheA].
  D-Ribose activates BFV63_01715 [rbsB]/BFV63_22035 [rbsB].
  BFV63_01715 [rbsB]/BFV63_22035 [rbsB] activates BFV63_10715 [trg]/BFV63_11265 [trg].
  BFV63_10715 [trg]/BFV63_11265 [trg] activates the complex of BFV63_13550 [cheW] + BFV63_13555 [cheA].
  D-Galactose activates BFV63_14735 [mglB].
  BFV63_14735 [mglB] activates BFV63_10715 [trg]/BFV63_11265 [trg].
  Dipeptide activates BFV63_01165 [dppA]/BFV63_10780 [dppA]/BFV63_11630 [dppA].
  BFV63_01165 [dppA]/BFV63_10780 [dppA]/BFV63_11630 [dppA] activates BFV63_13510 [tap].
  BFV63_13510 [tap] activates the complex of BFV63_13550 [cheW] + BFV63_13555 [cheA].
  Serine activates BFV63_02245 [tsr] group (BFV63_02245 [tsr], BFV63_02340 [tsr], BFV63_03025 [tsr], BFV63_10925 [tsr]).
  BFV63_02245 [tsr] group activates the complex of BFV63_13550 [cheW] + BFV63_13555 [cheA].
  L-Aspartate activates BFV63_13515 [tar]/BFV63_18980 [tar].

[Genes]
  BFV63_02135: chemotaxis protein [K03406]
  BFV63_10045: methyl-accepting chemotaxis protein II [K03406]
  BFV63_12525: chemotaxis protein [K03406]
  BFV63_18620: chemotaxis protein [K03406]
  BFV63_02245: methyl-accepting chemotaxis protein II [K05874]
  BFV63_02340: chemotaxis protein [K05874]
  BFV63_03025: methyl-accepting chemotaxis protein II [K05874]
  BFV63_10925: chemotaxis protein [K05874]
  BFV63_13515: methyl-accepting chemotaxis protein II [K05875]
  BFV63_18980: chemotaxis protein [K05875]
  BFV63_10715: chemotaxis protein [K05876]
  BFV63_11265: methyl-accepting chemotaxis protein [K05876]
  BFV63_13510: methyl-accepting protein IV [K05877]
  BFV63_18985: aerotaxis receptor Aer [K03776]
  BFV63_01475: maltose ABC transporter substrate-binding protein MalE [K10108]
  BFV63_01715: transcriptional regulator [K10439]
  BFV63_22035: D-ribose ABC transporter substrate-binding protein RbsB [K10439]
  BFV63_14735: methyl-galactoside ABC transporter substrate-binding protein [K10540]
  BFV63_01165: peptide ABC transporter substrate-binding protein [K12368]
  BFV63_10780: peptide ABC transporter substrate-binding protein [K12368]
  BFV63_11630: peptide ABC transporter substrate-binding protein [K12368]
  BFV63_13555: chemotaxis protein CheA [K03407; EC 2.7.13.3]
  BFV63_13550: chemotaxis protein CheW [K03408]
  BFV63_13495: two-component system response regulator [K03413]
  BFV63_13490: protein phosphatase CheZ [K03414]
  BFV63_13500: chemotaxis response regulator protein-glutamate methylesterase [K03412; EC 3.1.1.61, 3.5.1.44]
  BFV63_15110: chemotaxis protein CheV [K03415]
  BFV63_13505: chemotaxis protein-glutamate O-methyltransferase [K00575; EC 2.1.1.80]
  BFV63_13815: flagellar motor switch protein FliG [K02410]
  BFV63_13845: flagellar motor switch protein FliM [K02416]
  BFV63_13850: flagellar motor switch protein FliN [K02417]
  BFV63_13565: flagellar motor stator protein MotA [K02556]
  motB (BFV63_13560): flagellar motor protein MotB [K02557]
